A KEGG organism pathway
Organism: Actinoplanes sp. OR16 (Prokaryotes > Bacteria > Actinomycetota > Actinoplanes)
Genes are placed on KEGG's reference pathway by orthology. The organism may not use every step.
Only part of this genome's gene assignments is listed here.

Reaction sequence 1 (genes listed for only part of it)
1. alpha-D-Glucose => alpha-D-Glucose 6-phosphate. Polyphosphate + alpha-D-Glucose <=> Polyphosphate + alpha-D-Glucose 6-phosphate (R02189, EC 2.7.1.63). Catalysed by polyphosphate glucokinase: ACTI_79860.
2. alpha-D-Glucose 6-phosphate <=> D-Fructose 6-phosphate (R13199, EC 5.3.1.9). Catalysed by glucose-6-phosphate isomerase: pgi (ACTI_72570).
3. D-Fructose 6-phosphate => D-Fructose 1,6-bisphosphate. ATP + D-Fructose 6-phosphate <=> ADP + D-Fructose 1,6-bisphosphate (R00756, EC 2.7.1.11). Catalysed by ATP-dependent phosphofructokinase / diphosphate-dependent phosphofructokinase: pfkA1 (ACTI_35620).
4. D-Fructose 1,6-bisphosphate <=> Glycerone phosphate + D-Glyceraldehyde 3-phosphate (R01068, EC 4.1.2.13). Catalysed by fructose-bisphosphate aldolase, class II: fba (ACTI_22430); fructose-bisphosphate aldolase / 2-amino-3,7-dideoxy-D-threo-hept-6-ulosonate synthase: ACTI_60130.
5. Glycerone phosphate <=> D-Glyceraldehyde 3-phosphate. D-Glyceraldehyde 3-phosphate <=> Glycerone phosphate (R01015, EC 5.3.1.1). Catalysed by triosephosphate isomerase (TIM): tpiA (ACTI_37290).
6. D-Glyceraldehyde 3-phosphate <=> 3-Phospho-D-glyceroyl phosphate. Reaction R01061 or R01063.
7. 3-Phospho-D-glyceroyl phosphate <=> 3-Phospho-D-glycerate. ATP + 3-Phospho-D-glycerate <=> ADP + 3-Phospho-D-glyceroyl phosphate (R01512, EC 2.7.2.3). Catalysed by phosphoglycerate kinase: pgk (ACTI_37280).
8. 3-Phospho-D-glycerate <=> 2-Phospho-D-glycerate. 2-Phospho-D-glycerate <=> 3-Phospho-D-glycerate (R01518, EC 5.4.2.11). Catalysed by 2,3-bisphosphoglycerate-dependent phosphoglycerate mutase: ACTI_02240, gpmA (ACTI_16140).
9. 2-Phospho-D-glycerate <=> Phosphoenolpyruvate. 2-Phospho-D-glycerate <=> Phosphoenolpyruvate + H2O (R00658, EC 4.2.1.11). Catalysed by enolase 1/2/3: eno1 (ACTI_28410).
10. Phosphoenolpyruvate => Pyruvate. ATP + Pyruvate <=> ADP + Phosphoenolpyruvate (R00200, EC 2.7.1.40). Catalysed by pyruvate kinase: pyk (ACTI_36880).

Reaction sequence 2 (genes listed for only part of it)
1. Oxaloacetate => Phosphoenolpyruvate. GTP + Oxaloacetate <=> GDP + Phosphoenolpyruvate + CO2 (R00431, EC 4.1.1.32). Catalysed by phosphoenolpyruvate carboxykinase (GTP): pckA (ACTI_14340). Alternatively: ITP + Oxaloacetate <=> IDP + Phosphoenolpyruvate + CO2 (R00726, EC 4.1.1.32). Catalysed by phosphoenolpyruvate carboxykinase (GTP): pckA.
2. Phosphoenolpyruvate <=> 2-Phospho-D-glycerate. Reaction R00658 (eno1), as in step 9 of reaction sequence 1.
3. 2-Phospho-D-glycerate <=> 3-Phospho-D-glycerate. Reaction R01518 (ACTI_02240, gpmA), as in step 8 of reaction sequence 1.
4. 3-Phospho-D-glycerate <=> 3-Phospho-D-glyceroyl phosphate. Reaction R01512 (pgk), as in step 7 of reaction sequence 1.
5. 3-Phospho-D-glyceroyl phosphate <=> D-Glyceraldehyde 3-phosphate. Reaction R01061 or R01063.
6. D-Glyceraldehyde 3-phosphate <=> Glycerone phosphate. Reaction R01015 (tpiA), as in step 5 of reaction sequence 1.
7. Glycerone phosphate + D-Glyceraldehyde 3-phosphate <=> D-Fructose 1,6-bisphosphate. Reaction R01068 (fba, ACTI_60130), as in step 4 of reaction sequence 1.
8. D-Fructose 1,6-bisphosphate => D-Fructose 6-phosphate. D-Fructose 1,6-bisphosphate + H2O <=> D-Fructose 6-phosphate + Orthophosphate (R00762, EC 3.1.3.11). Catalysed by fructose-1,6-bisphosphatase II: glpX (ACTI_14260).

Reaction sequence 3
1. Pyruvate + Thiamin diphosphate => 2-(alpha-Hydroxyethyl)thiamine diphosphate. Pyruvate + Thiamin diphosphate <=> 2-(alpha-Hydroxyethyl)thiamine diphosphate + CO2 (R00014, EC 1.2.4.1). Catalysed by pyruvate dehydrogenase E1 component: aceE_1 (ACTI_34190), aceE_2 (ACTI_52910).
2. 2-(alpha-Hydroxyethyl)thiamine diphosphate + Enzyme N6-(lipoyl)lysine <=> [Dihydrolipoyllysine-residue acetyltransferase] S-acetyldihydrolipoyllysine + Thiamin diphosphate (R03270, EC 1.2.4.1). Catalysed by pyruvate dehydrogenase E1 component: aceE_1, aceE_2.
3. [Dihydrolipoyllysine-residue acetyltransferase] S-acetyldihydrolipoyllysine <=> Acetyl-CoA + Enzyme N6-(dihydrolipoyl)lysine. Acetyl-CoA + Enzyme N6-(dihydrolipoyl)lysine <=> CoA + [Dihydrolipoyllysine-residue acetyltransferase] S-acetyldihydrolipoyllysine (R02569, EC 2.3.1.12). Catalysed by pyruvate dehydrogenase E2 component (dihydrolipoyllysine-residue acetyltransferase): sucB (ACTI_34900).
- Alternative to steps 1-3: Pyruvate => Acetyl-CoA. Pyruvate + CoA + NAD+ <=> Acetyl-CoA + CO2 + NADH + H+ (R00209, EC 1.2.1.104). Catalysed by pyruvate dehydrogenase E1 component: aceE_1, aceE_2; dihydrolipoyl dehydrogenase: pdhD_2 (ACTI_34910); pyruvate dehydrogenase E2 component (dihydrolipoyllysine-residue acetyltransferase): sucB. Alternatively: 2 Reduced ferredoxin + Acetyl-CoA + CO2 + 2 H+ <=> 2 Oxidized ferredoxin + Pyruvate + CoA (R01196, EC 1.2.7.11). Catalysed by 2-oxoglutarate/2-oxoacid ferredoxin oxidoreductase subunit alpha: ACTI_15810; 2-oxoglutarate/2-oxoacid ferredoxin oxidoreductase subunit beta: ACTI_15820.
4. Enzyme N6-(dihydrolipoyl)lysine <=> Enzyme N6-(lipoyl)lysine. Enzyme N6-(dihydrolipoyl)lysine + NAD+ <=> Enzyme N6-(lipoyl)lysine + NADH + H+ (R07618, EC 1.8.1.4). Catalysed by dihydrolipoyl dehydrogenase: pdhD_2.

Further reactions
- alpha-D-Glucose <=> beta-D-Glucose (R01602, EC 5.1.3.3). Catalysed by aldose 1-epimerase: galM_1 (ACTI_24680), galM_2 (ACTI_44180), ACTI_68050.
- beta-D-Glucose => beta-D-Glucose 6-phosphate. Polyphosphate + beta-D-Glucose <=> Polyphosphate + beta-D-Glucose 6-phosphate (R02187, EC 2.7.1.63). Catalysed by polyphosphate glucokinase: ACTI_79860.
- alpha-D-Glucose 6-phosphate <=> beta-D-Glucose 6-phosphate (R02739, EC 5.3.1.9). Catalysed by glucose-6-phosphate isomerase: pgi.
- alpha-D-Glucose 6-phosphate <=> beta-D-Fructose 6-phosphate (R02740, EC 5.3.1.9). Catalysed by glucose-6-phosphate isomerase: pgi.
- D-Fructose 6-phosphate <=> D-Fructose 1,6-bisphosphate. Diphosphate + D-Fructose 6-phosphate <=> Orthophosphate + D-Fructose 1,6-bisphosphate (R00764, EC 2.7.1.90). Catalysed by ATP-dependent phosphofructokinase / diphosphate-dependent phosphofructokinase: pfkA1.
- Pyruvate <=> Phosphoenolpyruvate. ATP + Pyruvate + Orthophosphate <=> AMP + Phosphoenolpyruvate + Diphosphate (R00206, EC 2.7.9.1). Catalysed by pyruvate, orthophosphate dikinase: ACTI_44830.
- Acetate => Acetyl-CoA. ATP + Acetate + CoA <=> AMP + Diphosphate + Acetyl-CoA (R00235, EC 6.2.1.1). Catalysed by acetyl-CoA synthetase: acsA_1 (ACTI_23900), acs (ACTI_49340).
- Acetaldehyde <=> Acetate. Acetaldehyde + NAD+ + H2O <=> Acetate + NADH + H+ (R00710, EC 1.2.1.3). Catalysed by aldehyde dehydrogenase (NAD+): ACTI_14680, ACTI_41620.
- Acetaldehyde <=> Acetate. Acetaldehyde + NADP+ + H2O <=> Acetate + NADPH + H+ (R00711, EC 1.2.1.-). Catalysed by aldehyde dehydrogenase: ACTI_29240.
- Ethanol <=> Acetaldehyde. Ethanol + NADP+ <=> Acetaldehyde + NADPH + H+ (R00746, EC 1.1.1.2). Catalysed by alcohol dehydrogenase (NADP+): ACTI_59940.
- Ethanol <=> Acetaldehyde. Ethanol + NAD+ <=> Acetaldehyde + NADH + H+ (R00754, EC 1.1.1.1). Catalysed by S-(hydroxymethyl)glutathione dehydrogenase / alcohol dehydrogenase: ACTI_13960, ACTI_73810; acetaldehyde dehydrogenase / alcohol dehydrogenase: adhE (ACTI_28040); alcohol dehydrogenase, propanol-preferring: ACTI_84080.
- D-Glucose 1-phosphate <=> alpha-D-Glucose 6-phosphate (R00959, EC 5.4.2.2). Catalysed by phosphoglucomutase: ACTI_71510.
- Salicin 6-phosphate => beta-D-Glucose 6-phosphate. Salicin 6-phosphate + H2O <=> Salicyl alcohol + beta-D-Glucose 6-phosphate (R05134, EC 3.2.1.86). Catalysed by 6-phospho-beta-glucosidase: ACTI_48410.
- Arbutin 6-phosphate => beta-D-Glucose 6-phosphate. Arbutin 6-phosphate + H2O <=> Hydroquinone + beta-D-Glucose 6-phosphate (R05133, EC 3.2.1.86). Catalysed by 6-phospho-beta-glucosidase: ACTI_48410.

Name of this pathway: Glycolysis / Gluconeogenesis - Actinoplanes sp. OR16
KEGG pathway acte00010
Class: Metabolism > Carbohydrate metabolism

Modules complete in this genome
- Glycolysis, core module involving three-carbon compounds (M00002)
- Gluconeogenesis, oxaloacetate => fructose-6P (M00003)
- Glycolysis (Embden-Meyerhof pathway), glucose => pyruvate (M00001)
- Pyruvate oxidation, pyruvate => acetyl-CoA (M00307)
